Pentose phosphate pathway in Faecalibacterium prausnitzii
Subsystem of Faecalibacterium_prausnitzii (ChildrenGutMicrobialGEMs), a genome-scale metabolic model of Faecalibacterium prausnitzii. It holds 12 reactions.

reaction | equation | compartment | EC | gene rule | PMID
2-Deoxy-D-ribose 1-phosphate 1,5-phosphomutase | deoxyribose-1-phosphate ⇌ deoxyribose-5-phosphate | cytosol | 5.4.2.7 | - | -
Deoxyribokinase | ADP + deoxyribose-5-phosphate ⇌ ATP + Thyminose | cytosol | 2.7.1.15 | - | -
2-Deoxy-D-ribose-5-phosphate acetaldehyde-lyase | deoxyribose-5-phosphate ⇌ Acetaldehyde + Glyceraldehyde3-phosphate | cytosol | 4.1.2.4 | - | -
Sedoheptulose-7-phosphate:D-glyceraldehyde-3-phosphate | Glyceraldehyde3-phosphate + Sedoheptulose7-phosphate ⇌ D-Xylulose5-phosphate + ribose-5-phosphate | cytosol | 2.2.1.1 | - | -
ATP:D-ribose 5-phosphotransferase | ATP + D-Ribose ⇌ ADP + ribose-5-phosphate | cytosol | 2.7.1.15 | - | -
ATP:D-ribose-5-phosphate pyrophosphotransferase | ATP + ribose-5-phosphate ⇌ AMP + PRPP | cytosol | 2.7.6.1 | - | -
D-Ribose-5-phosphate ketol-isomerase | ribose-5-phosphate ⇌ D-Ribulose5-phosphate | cytosol | 5.3.1.6 | - | -
D-Ribulose-5-phosphate 3-epimerase | D-Ribulose5-phosphate ⇌ D-Xylulose5-phosphate | cytosol | 5.1.3.1 | - | -
D-Ribose 1,5-phosphomutase | Ribose 1-phosphate ⇌ ribose-5-phosphate | cytosol | 5.4.2.2 | - | -
2-dehydro-3-deoxy-D-gluconate-6-phosphate | 2-Keto-3-deoxy-6-phosphogluconate ⇌ Glyceraldehyde3-phosphate + Pyruvate | cytosol | 4.1.2.- | - | -
D-gluconate hydro-lyase | GLCN → H2O + 2-keto-3-deoxygluconate | cytosol | 4.2.1.39 | - | -
ATP:2-dehydro-3-deoxy-D-gluconate 6-phosphotransferase | ATP + 2-keto-3-deoxygluconate ⇌ ADP + 2-Keto-3-deoxy-6-phosphogluconate | cytosol | 2.7.1.45 | - | -